filtered-Reactions.tbl (DriesClose/Validation-PaRMMoSaHN): acetylene degradation
Organism: an organism or community that the file does not name
20 reactions and 7 genes.

1. ATP:acetate phosphotransferase, EC 2.7.2.1
   ATP + Acetate ⇌ ADP + Acetylphosphate  (cytosol)
   Genes: OCPOBL_05090
   KEGG R00315; MetaNetX MNXR95269

2. Ethanol:NAD+ oxidoreductase, EC 1.1.1.1
   NAD + Ethanol ⇌ H+ + NADH + Acetaldehyde  (cytosol)
   Genes: OCPOBL_06535 or OCPOBL_08295 or OCPOBL_15640
   KEGG R00754; MetaNetX MNXR95725

3. acetaldehyde:NAD+ oxidoreductase (CoA-acetylating), EC 1.2.1.10
   NAD + CoA + Acetaldehyde ⇌ H+ + NADH + Acetyl-CoA  (cytosol)
   Genes: OCPOBL_06535 or OCPOBL_08295 or OCPOBL_15640
   KEGG R00228; MetaNetX MNXR95210

4. Glycerol:NAD+ oxidoreductase, EC 1.1.1.1
   NAD + Glycerol ⇌ H+ + NADH + D-Glyceraldehyde  (cytosol)
   Genes: OCPOBL_02805 or OCPOBL_03470 or OCPOBL_06535 or OCPOBL_08295 or OCPOBL_15640
   KEGG R01036; MetaNetX MNXR95709

5. butanal:NAD+ oxidoreductase (CoA-acylating), EC 1.2.1.57
   NAD + CoA + Butanal ⇌ H+ + NADH + Butyryl-CoA  (cytosol)
   Genes: OCPOBL_06535 or OCPOBL_08295 or OCPOBL_15640
   KEGG R01172; MetaNetX MNXR96320

6. Retinol:NAD+ oxidoreductase, EC 1.1.1.1
   NAD + Retinol ⇌ H+ + NADH + Retinal  (cytosol)
   Genes: OCPOBL_06535 or OCPOBL_08295 or OCPOBL_15640
   KEGG R02124; MetaNetX MNXR103439

7. Propane-1,3-diol:NAD+ 1-oxidoreductase, EC 1.1.1.1
   H+ + NADH + Propanal ⇌ NAD + Optal  (cytosol)
   Genes: OCPOBL_06535 or OCPOBL_08295 or OCPOBL_10960 or OCPOBL_15640
   KEGG R02377; MetaNetX MNXR95727

8. Phenylethylalcohol:NAD+ oxidoreductase, EC 1.1.1.1
   NAD + 2-phenylethanol ⇌ H+ + NADH + alpha-Tolualdehyde  (cytosol)
   Genes: OCPOBL_06535 or OCPOBL_08295 or OCPOBL_15640
   KEGG R02611; MetaNetX MNXR95722

9. 4-Hydroxyphenylethanol:NAD+ oxidoreductase, EC 1.1.1.1
   NAD + Tyrosol ⇌ H+ + NADH + 4-Hydroxyphenylacetaldehyde  (cytosol)
   Genes: OCPOBL_06535 or OCPOBL_08295 or OCPOBL_15640
   KEGG R04304; MetaNetX MNXR108795

10. rxn03282, EC 1.1.1.1
   NAD + 5beta-Cholestane-3alpha,7alpha,26-triol ⇌ H+ + NADH + 3alpha,7alpha-Dihydroxy-5beta-cholestan-26-al  (cytosol)
   Genes: OCPOBL_06535 or OCPOBL_08295 or OCPOBL_15640
   KEGG R04805; MetaNetX MNXR109129

11. 3,4-Dihydroxyphenylethyleneglycol:NAD+ oxidoreductase, EC 1.1.1.1
   NAD + 3,4-Dihydroxyphenylethyleneglycol ⇌ H+ + NADH + 3,4-Dihydroxymandelaldehyde  (cytosol)
   Genes: OCPOBL_06535 or OCPOBL_08295 or OCPOBL_15640
   KEGG R04880; MetaNetX MNXR94833

12. 3-Methylbutanol:NAD(P) oxidoreductase, EC 1.1.1.1
   NAD + Isoamyl alcohol ⇌ H+ + NADH + 3-Methylbutanal  (cytosol)
   Genes: OCPOBL_06535 or OCPOBL_08295 or OCPOBL_15640
   MetaNetX MNXR95720

13. 1-hydroxymethylnaphthalene:NAD+ oxidoreductase, EC 1.1.1.1
   NAD + 1-Naphthalenemethanol ⇌ H+ + NADH + 1-Naphthaldehyde  (cytosol)
   Genes: OCPOBL_06535 or OCPOBL_08295 or OCPOBL_15640
   KEGG R06917; MetaNetX MNXR110642

14. (2-naphthyl)methanol:NAD+ oxidoreductase, EC 1.1.1.1
   NAD + (2-Naphthyl)methanol ⇌ H+ + NADH + 2-Naphthaldehyde  (cytosol)
   Genes: OCPOBL_06535 or OCPOBL_08295 or OCPOBL_15640
   KEGG R06927; MetaNetX MNXR110652

15. Trichloroethanol:NAD+ oxidoreductase, EC 1.1.1.1
   H+ + NADH + Chloral hydrate → H2O + NAD + Trichloroethanol  (cytosol)
   Genes: OCPOBL_06535 or OCPOBL_08295 or OCPOBL_15640
   KEGG R07105; MetaNetX MNXR110813

16. alcophosphamide:NAD+ oxidoreductase, EC 1.1.1.1
   H+ + NADH + Aldophosphamide ⇌ NAD + Alcophosphamide  (cytosol)
   Genes: OCPOBL_06535 or OCPOBL_08295 or OCPOBL_15640
   KEGG R08281; MetaNetX MNXR111836

17. 2-phenyl-1,3-propanediol monocarbamate:NAD+ oxidoreductase, EC 1.1.1.1
   NAD + 2-Phenyl-1,3-propanediol monocarbamate ⇌ H+ + NADH + 3-Carbamoyl-2-phenylpropionaldehyde  (cytosol)
   Genes: OCPOBL_06535 or OCPOBL_08295 or OCPOBL_15640
   KEGG R08306; MetaNetX MNXR111858

18. 4-hydroxy-5-phenyltetrahydro-1,3-oxazin-2-one:NAD+ oxidoreductase, EC 1.1.1.1
   NAD + 4-Hydroxy-5-phenyltetrahydro-1,3-oxazin-2-one ⇌ H+ + NADH + 5-Phenyl-1,3-oxazinane-2,4-dione  (cytosol)
   Genes: OCPOBL_06535 or OCPOBL_08295 or OCPOBL_15640
   KEGG R08310; MetaNetX MNXR111862

19. trans-3-Chloro-2-propene-1-ol:NAD+ oxidoreductase, EC 1.1.1.1
   NAD + trans-3-Chloro-2-propene-1-ol ⇌ H+ + NADH + 3-Chloroallyl aldehyde  (cytosol)
   Genes: OCPOBL_06535 or OCPOBL_08295 or OCPOBL_15640
   KEGG R05233; MetaNetX MNXR109409

20. cis-3-Chloro-2-propene-1-ol:NAD+ oxidoreductase, EC 1.1.1.1
   NAD + cis-3-Chloro-2-propene-1-ol ⇌ H+ + NADH + cis-3-Chloroallyl aldehyde  (cytosol)
   Genes: OCPOBL_06535 or OCPOBL_08295 or OCPOBL_15640
   KEGG R05234; MetaNetX MNXR109410